Riboflavin metabolism - Brevundimonas sp. LM2
KEGG pathway brl00740
Organism: Brevundimonas sp. LM2 (Prokaryotes > Bacteria > Alphaproteobacteria > Brevundimonas)
Derived from the reference map by orthology, which does not show that the pathway is active here.
Class: Metabolism > Metabolism of cofactors and vitamins

Riboflavin biosynthesis, plants and bacteria, GTP => riboflavin/FMN/FAD (module M00125, partly present)
1. GTP => 2,5-Diamino-6-(5-phospho-D-ribosylamino)pyrimidin-4(3H)-one. GTP + 4 H2O <=> Formate + 2,5-Diamino-6-(5-phospho-D-ribosylamino)pyrimidin-4(3H)-one + 2 Orthophosphate (R00425, EC 3.5.4.25). Catalysed by 3,4-dihydroxy 2-butanone 4-phosphate synthase / GTP cyclohydrolase II: BZG35_10410.
2. 2,5-Diamino-6-(5-phospho-D-ribosylamino)pyrimidin-4(3H)-one => 5-Amino-6-(5'-phosphoribosylamino)uracil. 2,5-Diamino-6-(5-phospho-D-ribosylamino)pyrimidin-4(3H)-one + H2O <=> 5-Amino-6-(5'-phosphoribosylamino)uracil + Ammonia (R03459, EC 3.5.4.26). Catalysed by diaminohydroxyphosphoribosylaminopyrimidine deaminase / 5-amino-6-(5-phosphoribosylamino)uracil reductase: BZG35_00375, BZG35_10420.
3. 5-Amino-6-(5'-phosphoribosylamino)uracil => 5-Amino-6-(5'-phospho-D-ribitylamino)uracil. 5-Amino-6-(5'-phospho-D-ribitylamino)uracil + NADP+ <=> 5-Amino-6-(5'-phosphoribosylamino)uracil + NADPH + H+ (R03458, EC 1.1.1.193). Catalysed by diaminohydroxyphosphoribosylaminopyrimidine deaminase / 5-amino-6-(5-phosphoribosylamino)uracil reductase: BZG35_00375, BZG35_10420.
4. 5-Amino-6-(5'-phospho-D-ribitylamino)uracil => 5-Amino-6-(1-D-ribitylamino)uracil. Reaction R07280. No gene is listed for this step.
5. New starting compound: D-Ribulose 5-phosphate => L-3,4-Dihydroxybutan-2-one 4-phosphate. D-Ribulose 5-phosphate <=> L-3,4-Dihydroxybutan-2-one 4-phosphate + Formate (R07281, EC 4.1.99.12). Catalysed by 3,4-dihydroxy 2-butanone 4-phosphate synthase / GTP cyclohydrolase II: BZG35_10410.
6. 5-Amino-6-(1-D-ribitylamino)uracil + L-3,4-Dihydroxybutan-2-one 4-phosphate => 6,7-Dimethyl-8-(D-ribityl)lumazine. 5-Amino-6-(1-D-ribitylamino)uracil + L-3,4-Dihydroxybutan-2-one 4-phosphate <=> 6,7-Dimethyl-8-(D-ribityl)lumazine + 2 H2O + Orthophosphate (R04457, EC 2.5.1.78). Catalysed by 6,7-dimethyl-8-ribityllumazine synthase: BZG35_10405.
7. 6,7-Dimethyl-8-(D-ribityl)lumazine => Riboflavin. 2 6,7-Dimethyl-8-(D-ribityl)lumazine <=> Riboflavin + 5-Amino-6-(1-D-ribitylamino)uracil (R00066, EC 2.5.1.9). Catalysed by riboflavin synthase: BZG35_10415.
8. Riboflavin => FMN. ATP + Riboflavin <=> ADP + FMN (R00549, EC 2.7.1.26). Catalysed by riboflavin kinase / FMN adenylyltransferase: BZG35_08700.
9. FMN => FAD. ATP + FMN <=> Diphosphate + FAD (R00161, EC 2.7.7.2). Catalysed by riboflavin kinase / FMN adenylyltransferase: BZG35_08700.

Further reactions
* Dimethylallyl phosphate + Reduced FMN => Prenylated FMNH2. Dimethylallyl phosphate + Reduced FMN <=> Prenylated FMNH2 + Orthophosphate (R11225, EC 2.5.1.129). Catalysed by flavin prenyltransferase: BZG35_13385.
* Dimethylallyl diphosphate => Dimethylallyl phosphate. Dimethylallyl diphosphate + H2O <=> Dimethylallyl phosphate + Orthophosphate (R12896, EC 3.6.1.-). Catalysed by phosphatase NudJ: BZG35_08400.

Compounds on the reference map, across all species
FAD; GTP; FMN; D-Ribulose 5-phosphate; Dimethylallyl diphosphate; Riboflavin; Ribitol; Reduced riboflavin; 5-Amino-6-(5'-phosphoribosylamino)uracil; 2,5-Diamino-6-(5-phospho-D-ribosylamino)pyrimidin-4(3H)-one; FADH2; Prenol; Lumichrome; Reduced FMN; Dimethylbenzimidazole; 6,7-Dimethyl-8-(D-ribityl)lumazine; 5-Amino-6-(5'-phospho-D-ribitylamino)uracil; 5-Amino-6-(1-D-ribitylamino)uracil; 7-Hydroxy-6-methyl-8-ribityllumazine; L-3,4-Dihydroxybutan-2-one 4-phosphate; 2-Amino-5-formylamino-6-(5-phospho-D-ribosylamino)pyrimidin-4(3H)-one; 2,5-Diamino-6-(5-phospho-D-ribitylamino)pyrimidin-4(3H)-one; Dimethylallyl phosphate; Prenylated FMNH2

Related pathways
* Pentose phosphate pathway; Pentose and glucuronate interconversions; Purine metabolism; Porphyrin metabolism; Terpenoid backbone biosynthesis
